One subsystem of Path2Models BMID000000142697, a genome-scale metabolic model of Xanthomonas oryzae pv. oryzicola BLS256: 1 reaction and 4 genes.
The model assigns no subsystems; reactions are grouped by the KEGG pathway of their KEGG reaction, so a group may be only a fragment of its pathway. Arrows are two-way because the pipeline did not curate directions.

1. Acetyl-CoA:carbon-dioxide ligase (ADP-forming), EC 6.4.1.2
   H(+) + malonyl-CoA(5-) + ADP + phosphate ⇌ acetyl-CoA(4-) + ATP + bicarbonate  (intracellular)
   Genes: XOC_2949 or XOC_3086 or XOC_4157 or XOC_4159

Subsystem: Aflatoxin biosynthesis